Glycolysis / Gluconeogenesis in an organism or community that the file does not name
Subsystem of bin66.mdl (vicru93/Community-scale-metabolic-modelling-in-AD), a genome-scale metabolic model of an organism or community that the file does not name. It holds 17 reactions and 38 genes.
The model file names no subsystems; reactions are grouped by the subsystem or pathway that their identifiers have in BiGG, VMH, KEGG or MetaCyc, so a group may be only a fragment of its pathway.

reaction | equation | compartment | EC | gene rule | PMID
D-Glyceraldehyde-3-phosphate:NAD+ oxidoreductase(phosphorylating) | NAD + Phosphate + Glyceraldehyde3-phosphate <=> NADH + H+ + 1,3-Bisphospho-D-glycerate | cytosol | 1.2.1.59, 1.2.1.12 | bin66.fa_assembly.RAST.CDS.554 and bin66.fa_assembly.RAST.CDS.554_mRNA | -
ATP:3-phospho-D-glycerate 1-phosphotransferase | ATP + 3-Phosphoglycerate <=> ADP + 1,3-Bisphospho-D-glycerate | cytosol | 2.7.2.3 | bin66.fa_assembly.RAST.CDS.1901 and bin66.fa_assembly.RAST.CDS.1901_mRNA | -
3-Phospho-D-glyceroyl phosphate phosphohydrolase | H2O + 1,3-Bisphospho-D-glycerate => Phosphate + H+ + 3-Phosphoglycerate | cytosol | 3.6.1.7 | bin66.fa_assembly.RAST.CDS.2361 and bin66.fa_assembly.RAST.CDS.2361_mRNA | -
2-Phospho-D-glycerate 2,3-phosphomutase | 2-Phospho-D-glycerate <=> 3-Phosphoglycerate | cytosol | 5.4.2.12, 5.4.2.1, 5.4.2.11 | bin66.fa_assembly.RAST.CDS.778 and bin66.fa_assembly.RAST.CDS.778_mRNA | -
GTP:oxaloacetate carboxy-lyase (adding GTP;phosphoenolpyruvate-forming) | Oxaloacetate + GTP => CO2 + GDP + Phosphoenolpyruvate | cytosol | 4.1.1.32 | bin66.fa_assembly.RAST.CDS.583 and bin66.fa_assembly.RAST.CDS.583_mRNA | -
2-phospho-D-glycerate hydro-lyase (phosphoenolpyruvate-forming) | 2-Phospho-D-glycerate <=> H2O + Phosphoenolpyruvate | cytosol | 4.2.1.11 | bin66.fa_assembly.RAST.CDS.1194_mRNA and bin66.fa_assembly.RAST.CDS.1194 | -
(S)-Lactate:NAD+ oxidoreductase | NAD + L-Lactate <=> NADH + Pyruvate + H+ | cytosol | 1.1.1.27 | bin66.fa_assembly.RAST.CDS.2309_mRNA and bin66.fa_assembly.RAST.CDS.2309 | -
pyruvate:thiamin diphosphate acetaldehydetransferase (decarboxylating) | Pyruvate + TPP + H+ => CO2 + 2-Hydroxyethyl-ThPP | cytosol | 1.2.4.1, 2.2.1.6, 4.1.1.1 | (bin66.fa_assembly.RAST.CDS.2098_mRNA and bin66.fa_assembly.RAST.CDS.2098) or (bin66.fa_assembly.RAST.CDS.2440_mRNA and bin66.fa_assembly.RAST.CDS.2440) | -
pyruvate:ferredoxin 2-oxidoreductase (CoA-acetylating) | CoA + Pyruvate + 2 Oxidizedferredoxin => CO2 + Acetyl-CoA + H+ + 2 Reducedferredoxin | cytosol | 1.2.7.-, 1.2.7.1 | bin66.fa_assembly.RAST.CDS.1642 or bin66.fa_assembly.RAST.CDS.1643 | -
Acetate:CoA ligase (ADP-forming) | ADP + Phosphate + Acetyl-CoA => ATP + CoA + Acetate | cytosol | 6.2.1.13 | bin66.fa_assembly.RAST.CDS.1233 and bin66.fa_assembly.RAST.CDS.1233_mRNA | -
Acetate:CoA ligase (AMP-forming) | ATP + CoA + Acetate => PPi + AMP + Acetyl-CoA + H+ | cytosol | 6.2.1.1 | bin66.fa_assembly.RAST.CDS.1248_mRNA and bin66.fa_assembly.RAST.CDS.1248 | -
D-glyceraldehyde-3-phosphate aldose-ketose-isomerase | Glyceraldehyde3-phosphate <=> Glycerone-phosphate | cytosol | 5.3.1.1 | bin66.fa_assembly.RAST.CDS.1900 and bin66.fa_assembly.RAST.CDS.1900_mRNA | -
glycogen synthase (ADPGlc) | ADPglucose + glycogen(n-1) <=> ADP + Glycogen | cytosol | 2.4.1.21 | bin66.fa_assembly.RAST.CDS.1006_mRNA and bin66.fa_assembly.RAST.CDS.1006 and bin66.fa_assembly.RAST.CDS.180_mRNA and bin66.fa_assembly.RAST.CDS.180 | -
D-glucose-6-phosphate aldose-ketose-isomerase | D-glucose-6-phosphate <=> D-fructose-6-phosphate | cytosol | 5.3.1.9 | bin66.fa_assembly.RAST.CDS.2059_mRNA and bin66.fa_assembly.RAST.CDS.2059 | -
Acetaldehyde:NADP+ oxidoreductase | H2O + NADP + Acetaldehyde => NADPH + Acetate + 2 H+ | cytosol | 1.2.1.3, 1.2.1.4, 1.2.1.5 | bin66.fa_assembly.RAST.CDS.1823_mRNA and bin66.fa_assembly.RAST.CDS.1823 | -
D-glucose 1-epimerase | D-Glucose <=> beta-D-Glucose | cytosol | 5.1.3.3 | bin66.fa_assembly.RAST.CDS.1485 and bin66.fa_assembly.RAST.CDS.1485_mRNA | -
ATP:alpha-D-glucose 6-phosphotransferase | ATP + ALPHA-D-GLUCOSE <=> ADP + H+ + 6-O-phosphonato-alpha-D-glucopyranose | cytosol | 2.7.1.1, 2.7.1.2 | bin66.fa_assembly.RAST.CDS.1266 and bin66.fa_assembly.RAST.CDS.1266_mRNA | -